One subsystem of Path2Models BMID000000141120, a genome-scale metabolic model of Roseobacter litoralis (strain ATCC 49566 / DSM 6996 / JCM 21268 / NBRC 15278 / OCh 149): 6 reactions and 3 genes.
The model assigns no subsystems; reactions are grouped by the KEGG pathway of their KEGG reaction, so a group may be only a fragment of its pathway. Arrows are two-way because the pipeline did not curate directions.

reaction | equation | compartment | EC | gene rule | PMID
limonene 1,2-monooxygenase | H2O + (4R)-limonene 1beta,2beta-epoxide + NAD(+) <-> H(+) + NADH(2-) + dioxygen + (4R)-limonene | intracellular | 1.14.13.107 | RLO149_c005640 | -
limonene,NADPH:oxygen oxidoreductase | H2O + (4R)-limonene 1beta,2beta-epoxide + NADP(+) <-> H(+) + dioxygen + NADPH + (4R)-limonene | intracellular | 1.14.13.107 | RLO149_c005640 or MetaCyc_GJEH_564_MONOMER | -
(S)-limonene,NADH:oxygen oxidoreductase | H2O + a (4S)-1,2-epoxymenth-8-ene + NAD(+) <-> H(+) + NADH(2-) + dioxygen + (4S)-limonene | intracellular | 1.14.13.107 | RLO149_c005640 | -
(S)-limonene,NADPH:oxygen oxidoreductase | H2O + NADP(+) + a (4S)-1,2-epoxymenth-8-ene <-> H(+) + dioxygen + NADPH + (4S)-limonene | intracellular | 1.14.13.107 | RLO149_c005640 or MetaCyc_GJEH_564_MONOMER | -
trans-2-Methyl-5-isopropylhexa-2,5-dienoyl-CoA hydro-lyase | 3-Hydroxy-2,6-dimethyl-5-methylene-heptanoyl-CoA <-> trans-2-Methyl-5-isopropylhexa-2,5-dienoyl-CoA + H2O | intracellular | 4.2.1.17 | RLO149_c004640 | -
cis-2-Methyl-5-isopropylhexa-2,5-dienoyl-CoA hydro-lyase | 3-Hydroxy-2,6-dimethyl-5-methylene-heptanoyl-CoA <-> cis-2-Methyl-5-isopropylhexa-2,5-dienoyl-CoA + H2O | intracellular | 4.2.1.17 | RLO149_c004640 | -

Subsystem: Limonene and pinene degradation